# Two-component system - Bacillus subtilis subsp. subtilis OH 131.1
KEGG pathway bsus02020
Organism: Bacillus subtilis subsp. subtilis OH 131.1 (Prokaryotes > Bacteria > Bacilli > Bacillus)
Genes are placed on KEGG's reference pathway by orthology. The organism may not use every step.
Class: Environmental Information Processing > Signal transduction

Two-component signal transduction systems enable bacteria to sense, respond, and adapt to changes in their environment or in their intracellular state. Each two-component system consists of a sensor protein-histidine kinase (HK) and a response regulator (RR). In the prototypical two-component pathway, the sensor HK phosphorylates its own conserved His residue in response to a signal(s) in the environment. Subsequently, the phosphoryl group of HK is transferred onto a specific Asp residue on the RR. The activated RR can then effect changes in cellular physiology, often by regulating gene expression. Two-component pathways thus often enable cells to sense and respond to stimuli by inducing changes in transcription.

## Interactions and regulation (reference wiring, genes placed by orthology)
* Key: -> activation, -| inhibition, => induced expression, =| repressed expression, --- binding, -+- dissociation, ..> indirect effect, -/- lost interaction, ... state change.
* Orthophosphate is linked to Q433_15760 [phoR] (relation type not given)
* Q433_15760 [phoR] -> Q433_15765 [phoB1] (phosphorylation)
* Q433_15765 [phoB1] => Q433_03270 [ALP]/Q433_05340 [ALP]; Q433_01605 [phoD]
* Oxygen is linked to Q433_12600 [resE] (relation type not given)
* Q433_12600 [resE] -> Q433_12605 [resD] (phosphorylation)
* Q433_12605 [resD] => Q433_08515 [COX15]
* Q433_22270 [vicK] -> Q433_22275 [vicR] (phosphorylation)
* Q433_22275 [vicR] => Q433_18865 [sacB]
* Bacitracin is linked to Q433_16485 [bceS] (relation type not given)
* Q433_16485 [bceS] -> Q433_16490 [bceR] (phosphorylation)
* Q433_16490 [bceR] => Q433_16480 [bceA]; Q433_16475 [bceB]
* Q433_21890 [yxdK] -> Q433_21895 [yxdJ] (phosphorylation)
* Q433_21895 [yxdJ] => Q433_21885 [yxdL]; Q433_21880 [yxdM]
* Q433_07575 [arlS] -> Q433_07570 [arlR] (phosphorylation)

## Genes
* Q433_15760: alkaline phosphatase [K07636; EC 2.7.13.3]
* Q433_15765: chemotaxis protein CheY [K07658]
* Q433_03270: alkaline phosphatase [K01077; EC 3.1.3.1]
* Q433_05340: alkaline phosphatase [K01077; EC 3.1.3.1]
* Q433_01605: alkaline phosphatase [K01113; EC 3.1.3.1]
* [EC:3.1.3.1]
* Q433_13680: phosphate-binding protein [K02040]
* Q433_18080: histidine kinase [K07650; EC 2.7.13.3]
* Q433_07375: serine protease [K04771; EC 3.4.21.107]
* Q433_18065: serine protease [K04771; EC 3.4.21.107]
* Q433_19240: flagellin [K02406]
* Q433_19365: flagellin [K02406]
* Q433_09395: RNA polymerase sigma factor SigD [K02405]
* Q433_07825: flagellar motor protein MotA [K02556]
* Q433_16145: flagellar motor protein MotP [K02556]
* Q433_12600: histidine kinase [K07651; EC 2.7.13.3]
* Q433_12605: transcriptional regulator [K07775]
* Q433_08515: heme [K02259; EC 1.17.99.9]
* Q433_22270: histidine kinase [K07652; EC 2.7.13.3]
* Q433_22275: PhoP family transcriptional regulator [K07668]
* Q433_18865: levansucrase [K00692; EC 2.4.1.10]
* Q433_00005: chromosomal replication initiation protein [K02313]
* Q433_16485: histidine kinase [K11629; EC 2.7.13.3]
* Q433_16490: PhoB family transcriptional regulator [K11630]
* Q433_16480: bacitracin ABC transporter ATP-binding protein [K11631]
* Q433_16475: bacitracin ABC transporter permease [K11632]
* Q433_21230: alanine-phosphoribitol ligase [K03367; EC 6.1.1.13]
* Q433_21235: alanine transporter [K03739]
* Q433_21240: alanine-phosphoribitol ligase [K14188; EC 6.1.1.13]
* Q433_21245: alanine transporter [K03740]
* Q433_04705: phosphatidylglycerol lysyltransferase [K14205; EC 2.3.2.3]
* Q433_21890: histidine kinase [K11633; EC 2.7.13.3]
* Q433_21895: transcriptional regulator [K11634]
* Q433_21885: macrolide ABC transporter ATP-binding protein [K11635]
* Q433_21880: peptide ABC transporter permease [K11636]
* Q433_11665: peptidase M15 [K07260; EC 3.4.17.14]
* Q433_07575: histidine kinase [K18940; EC 2.7.13.3]
* Q433_07570: PhoB family transcriptional regulator [K18941]
* subB (Q433_01235): subB [K20483; EC 3.13.2.4]
* subC (Q433_01245): lantibiotic biosynthesis protein [K20484; EC 3.13.2.4]
* subF (Q433_01230): SubF [K20486; EC 3.4.21.-]
* Q433_08025: sporulation kinase [K02491; EC 2.7.13.3]
* Q433_17210: sporulation kinase [K07697; EC 2.7.13.3]
* Q433_17215: kinase [K06347]
* Q433_08295: sporulation kinase [K07698; EC 2.7.13.3]
